Biotin metabolism - Mannheimia pernigra ZY170218
KEGG pathway mann00780
Organism: Mannheimia pernigra ZY170218 (Prokaryotes > Bacteria > other Gammaproteobacteria > Mannheimia)
The steps and any description are KEGG's general ones. This genome's genes are matched to them by orthology.
Only part of this genome's gene assignments is listed here.
Class: Metabolism > Metabolism of cofactors and vitamins

Biotin (vitamin H or vitamin B7) is the essential cofactor of biotin-dependent carboxylases, such as pyruvate carboxylase and acetyl-CoA carboxylase. Mammals cannot synthesize biotin, while in bacteria, fungi, and plants it is synthesized from pimelate thioester through different pathways. In E. coli and many organisms, pimelate thioester is derived from malonyl-ACP. The pathway starts with the methylation to malonyl-ACP methyl ester, followed by the fatty acid chain elongation cycle to form pimeloyl-ACP methyl ester, which is then demethylated to form pimeloyl-ACP. Pimeloyl-ACP is converted to biotin through the final four steps in the biotin bicyclic ring assembly, which are conserved among biotin-producing organisms. In B. subtilis, biotin is derived from pimeloyl-ACP formed by oxidative cleavage of long-chain acyl-ACPs. Some bacteria synthesize biotin from pimeloyl-CoA derived from pimelate. Biotin is covalently attached to biotin-dependent carboxylase by biotin protein ligase, also known as holocarboxylase synthase in mammals, to form an active holocarboxylase. After degradation of the biotinylated carboxylase into biocytin, it is further degraded by biotinidase to release free biotin, which is recycled in holocarboxylase synthesis. Biotin is catabolized by beta-oxidation of the valeric acid side chain or oxidation of sulfur in the heterocyclic ring.

Pimeloyl-ACP biosynthesis, BioC-BioH pathway, malonyl-ACP => pimeloyl-ACP (module M00572, partly present):
Step 1: Malonyl-[acyl-carrier protein] => Malonyl-[acp] methyl ester. Reaction R09543.
Step 2: Malonyl-[acp] methyl ester => 3-Ketoglutaryl-[acp] methyl ester. Malonyl-[acp] methyl ester + Malonyl-[acyl-carrier protein] <=> 3-Ketoglutaryl-[acp] methyl ester + CO2 + Acyl-carrier protein (R10115, EC 2.3.1.41). Catalysed by 3-oxoacyl-[acyl-carrier-protein] synthase I: fabB (GM695_04675).
Step 3: 3-Ketoglutaryl-[acp] methyl ester => 3-Hydroxyglutaryl-[acp] methyl ester. 3-Ketoglutaryl-[acp] methyl ester + NADPH + H+ <=> 3-Hydroxyglutaryl-[acp] methyl ester + NADP+ (R10116, EC 1.1.1.100). Catalysed by 3-oxoacyl-[acyl-carrier protein] reductase: fabG (GM695_00750).
Step 4: 3-Hydroxyglutaryl-[acp] methyl ester => Enoylglutaryl-[acp] methyl ester. 3-Hydroxyglutaryl-[acp] methyl ester <=> Enoylglutaryl-[acp] methyl ester + H2O (R10117, EC 4.2.1.59). Catalysed by 3-hydroxyacyl-[acyl-carrier-protein] dehydratase: fabZ (GM695_06130).
Step 5: Enoylglutaryl-[acp] methyl ester => Glutaryl-[acp] methyl ester. Enoylglutaryl-[acp] methyl ester + NADPH + H+ <=> Glutaryl-[acp] methyl ester + NADP+ (R10118, EC 1.3.1.10). Catalysed by enoyl-[acyl-carrier protein] reductase I: GM695_07655.
Step 6: Glutaryl-[acp] methyl ester => 3-Ketopimeloyl-[acp] methyl ester. Glutaryl-[acp] methyl ester + Malonyl-[acyl-carrier protein] <=> 3-Ketopimeloyl-[acp] methyl ester + CO2 + Acyl-carrier protein (R10119, EC 2.3.1.41). Catalysed by 3-oxoacyl-[acyl-carrier-protein] synthase I: fabB.
Step 7: 3-Ketopimeloyl-[acp] methyl ester => 3-Hydroxypimeloyl-[acp] methyl ester. 3-Ketopimeloyl-[acp] methyl ester + NADPH + H+ <=> 3-Hydroxypimeloyl-[acp] methyl ester + NADP+ (R10120, EC 1.1.1.100). Catalysed by 3-oxoacyl-[acyl-carrier protein] reductase: fabG.
Step 8: 3-Hydroxypimeloyl-[acp] methyl ester => Enoylpimeloyl-[acp] methyl ester. 3-Hydroxypimeloyl-[acp] methyl ester <=> Enoylpimeloyl-[acp] methyl ester + H2O (R10121, EC 4.2.1.59). Catalysed by 3-hydroxyacyl-[acyl-carrier-protein] dehydratase: fabZ.
Step 9: Enoylpimeloyl-[acp] methyl ester => Pimeloyl-[acyl-carrier protein] methyl ester. Enoylpimeloyl-[acp] methyl ester + NADPH + H+ <=> Pimeloyl-[acyl-carrier protein] methyl ester + NADP+ (R10122, EC 1.3.1.10). Catalysed by enoyl-[acyl-carrier protein] reductase I: GM695_07655.
Step 10: Pimeloyl-[acyl-carrier protein] methyl ester => Pimeloyl-[acyl-carrier protein]. Reaction R09725.

Further reactions:
  7,8-Diaminononanoate => Dethiobiotin. ATP + 7,8-Diaminononanoate + CO2 <=> ADP + Orthophosphate + Dethiobiotin (R03182, EC 6.3.3.3). Catalysed by dethiobiotin synthetase: bioD (GM695_07880).
  Dethiobiotin => Biotin. Dethiobiotin + Sulfur donor + 2 S-Adenosyl-L-methionine + 2 e- + 2 H+ <=> Biotin + 2 L-Methionine + 2 5'-Deoxyadenosine (R01078, EC 2.8.1.6). Catalysed by biotin synthase: bioB (GM695_06225).
  8-Amino-7-(carboxyamino)nonanoate => Dethiobiotin. 8-Amino-7-(carboxyamino)nonanoate + ATP <=> Dethiobiotin + ADP + Orthophosphate (R12934, EC 6.3.3.3). Catalysed by dethiobiotin synthetase: bioD.
  Biotin => Biotinyl-5'-AMP. ATP + Biotin <=> Diphosphate + Biotinyl-5'-AMP (R01074, EC 6.3.4.15). Catalysed by BirA family transcriptional regulator, biotin operon repressor / biotin---[acetyl-CoA-carboxylase] ligase: GM695_00960.
  Biotinyl-5'-AMP => Holo-[carboxylase]. Biotinyl-5'-AMP + Apo-[carboxylase] <=> AMP + Holo-[carboxylase] (R05145, EC 6.3.4.15). Catalysed by BirA family transcriptional regulator, biotin operon repressor / biotin---[acetyl-CoA-carboxylase] ligase: GM695_00960.
